m9-EX_fru_e:10.0-deletion_crpContext_Model (extrevaro/e-merlin): Glyoxylate Metabolism
Organism: Escherichia coli str. K-12 substr. MG1655
4 reactions and 4 genes.
The model file names no subsystems; reactions are grouped by the subsystem or pathway that their identifiers have in BiGG, VMH, KEGG or MetaCyc, so a group may be only a fragment of its pathway.

- 2 Glyoxylate + H+ => 2-Hydroxy-3-oxopropanoate + CO2 in the cytosol. Glyoxalate carboligase (EC 4.1.1.47), encoded by gcl.
- ATP C10H12N5O13P3 + (R)-Glycerate => 3-Phospho-D-glycerate + ADP C10H12N5O10P2 + H+ in the cytosol. Glycerate kinase (EC 2.7.1.31), encoded by glxK.
- Glyoxylate + H+ + Nicotinamide adenine dinucleotide - reduced => Glycolate C2H3O3 + Nicotinamide adenine dinucleotide in the cytosol. Glycolate dehydrogenase (NAD) (EC 1.1.1.26, 1.1.1.29, 1.1.1.79), encoded by ghrA or ghrB.
- Glyoxylate + H+ + Nicotinamide adenine dinucleotide phosphate - reduced => Glycolate C2H3O3 + Nicotinamide adenine dinucleotide phosphate in the cytosol. Glycolate dehydrogenase (NADP) (EC 1.1.1.79), encoded by ghrA or ghrB.

Genes: gcl, glxK, ghrA, ghrB